ModelinRefCondition_26dap_LL (SystemsBioinformatics/cbmpy), a genome-scale metabolic model of an organism or community that the file does not name: subsystems with one or two reactions
The model file names no subsystems; reactions are grouped by the subsystem or pathway that their identifiers have in BiGG, VMH, KEGG or MetaCyc, so a group may be only a fragment of its pathway.

- ATP + Ammonium + UTP -> ADP + 2 H+ + Phosphate + CTP in the cytosol. CTP synthase (NH3) (EC 6.3.4.2), no gene assigned.
Subsystem: Nucleotide Metabolism

- Undecaprenyl-diphospho-N-acetylmuramoyl-(N-acetylglucosamine)-L-ala-D-glu-meso-2,6-diaminopimeloyl-D-ala-D-ala -> H+ + Peptidoglycan subunit of Synechocystis sp. PCC8603 + Undecaprenyl diphosphate in the cytosol. Peptidoglycan subunit synthesis Synechocystis sp. PCC6803, no gene assigned.
- Peptidoglycan subunit of Synechocystis sp. PCC8603 [cytosol] -> Peptidoglycan subunit of Synechocystis sp. PCC8603 [periplasm]. Flypase, no gene assigned.
Subsystem: Peptidoglycan biosynthesis

- O2 + Pyridoxine <-> Hydrogen peroxide + Pyridoxal in the cytosol. pyridoxine oxidase (EC 1.1.3.12, 1.4.3.5), no gene assigned.
- O2 + Pyridoxine 5'-phosphate <-> Hydrogen peroxide + Pyridoxal 5'-phosphate in the cytosol. pyridoxine 5'-phosphate oxidase, no gene assigned.
Subsystem: Vitamin B6 metabolism

- H2O + NADP+ + Succinic semialdehyde <-> 2 H+ + NADPH + Succinate in the cytosol. succinate-semialdehyde dehydrogenase (NADP) reversible, no gene assigned.
- CO2 + H2O <-> H+ + Bicarbonate in the cytosol. HCO3 equilibration reaction (EC 4.2.1.1), no gene assigned.
Subsystem: Butanoate metabolism

- ATP + (R)-Glycerate -> ADP + H+ + 3-Phospho-D-glycerate in the cytosol. glycerate kinase (EC 2.7.1.31), no gene assigned.
- H+ + 2 Glyoxylate -> CO2 + 2-Hydroxy-3-oxopropanoate in the cytosol. glyoxalate carboligase (EC 4.1.1.47), no gene assigned.
Subsystem: Glyoxylate Metabolism

- H2O + S-Adenosyl-L-methionine + Precorrin 5 -> H+ + Acetate + S-Adenosyl-L-homocysteine + Precorrin 6A in the cytosol. Precorrin 5 <=> Precorrin 6X (EC 2.1.1.152), no gene assigned.
- H+ + Precorrin 8 -> Hydrogenobyrinate in the cytosol. precorrin-8X methylmutase (EC 5.4.99.61), no gene assigned.
Subsystem: Cofactor biosynthesis: Vitamin B12

- 2-Amino-4-hydroxy-6-(erythro-1,2,3-trihydroxypropyl)dihydropteridine triphosphate -> Inorganic triphosphate + 6-Pyruvoyl-5,6,7,8-tetrahydropterin in the cytosol. 6-pyruvoyltetrahydropterin synthase (EC 4.2.3.12), no gene assigned.
Subsystem: Tetrahydrobiopterin

- 2 Hydrogen peroxide -> O2 + 2 H2O in the cytosol. catalase (EC 1.11.1.21, 1.11.1.6), no gene assigned.
Subsystem: ROS Detoxification

- 5 H+ + 3 O2 + 3 NADPH + Protoheme -> 3 H2O + 3 NADP+ + Biliverdin + Fe2+ + Carbon monoxide in the cytosol. Heme oxygenase 1 (EC 1.14.99.3), no gene assigned.
- H+ + NADPH + Biliverdin -> NADP+ + Bilirubin in the cytosol. Nad(p)h biliverdin reductase (EC 1.3.1.24), no gene assigned.
Subsystem: Heme Degradation

- H+ + NADPH + Acetoacetyl-CoA -> NADP+ + (R)-3-Hydroxybutyryl-CoA in the cytosol. acetoacetyl CoA reductase (EC 1.1.1.36), no gene assigned.
- (R)-3-Hydroxybutyryl-CoA + Growing PHB granule -> CoA + PHB granule in the cytosol. PHB synthetasa, no gene assigned.
Subsystem: PHB byosynthesis

- ATP + Diphosphate <-> ADP + Inorganic triphosphate in the cytosol. polyphosphate kinase, no gene assigned.
Subsystem: Respiration

- O2 + D-Ribulose 1,5-bisphosphate -> 2 H+ + 3-Phospho-D-glycerate + 2-Phosphoglycolate in the cytosol. Ribulose-bisphosphate carboxylase (EC 1.13.11, 4.1.1.39), no gene assigned.
Subsystem: Carbon fixation

- NAD+ + Dihydrolipoamide <-> H+ + NADH + Lipoamide in the cytosol. Pyruvate dehydrogenase (dihydrolipoamide dehydrogenase) reversible (EC 1.8.1, 1.8.1.4), no gene assigned.
Subsystem: TCA cycle

- NAD+ + H2O + L-Glutamate 5-semialdehyde -> 2 H+ + NADH + L-Glutamate in the cytosol. puta3 (EC 1.2.1.88, 1.5.1.12), no gene assigned.
Subsystem: Amino Acid Metabolism

- 8 H+ + 6 Reduced ferredoxin + Sulfite -> 3 H2O + 6 Oxidized ferredoxin + Hydrogen sulfide in the cytosol. ferredoxin-sulfite reductase (EC 1.8.7.1), no gene assigned.
Subsystem: Sulfur Cysteine and methionine metabolism

- ATP + dIDP <-> ADP + dITP in the cytosol. nucleoside-diphosphate kinase (ATP_dIDP) (EC 2.7.4.6), no gene assigned.
- ATP + H+ + Sulfate -> Diphosphate + Adenosine 5'-phosphosulfate in the cytosol. sulfate adenylyltransferase (EC 2.7.7.4), no gene assigned.
Subsystem: Nucleotides

- 2 H2O + Cyanophycin (multi-Larginyl-poli [L--aspartic acid]) polimer (n+2) -> L-Aspartate + L-Arginine + Cyanophycin (multi-Larginyl-poli [L--aspartic acid]) polimer (n) in the cytosol. Cyanophycinase, no gene assigned.
- 2 ATP + L-Aspartate + L-Arginine + Cyanophycin (multi-Larginyl-poli [L--aspartic acid]) polimer (n) -> 2 ADP + 2 H+ + 2 Phosphate + Cyanophycin (multi-Larginyl-poli [L--aspartic acid]) polimer (n+2) in the cytosol. Cyanophycin sinthetase, no gene assigned.
Subsystem: cyanophycin metabolism

- FAD [cytosol] + Glycerol 3-phosphate [cytosol] -> Dihydroxyacetone phosphate [cytosol] + FADH2 [extracellular space]. glycerol-3-phosphate dehydrogenase (FAD) (EC 1.1.5.3, 1.1.99.5), no gene assigned.
- CO2 + H2O + D-Ribulose 1,5-bisphosphate -> 2 H+ + 2 3-Phospho-D-glycerate in the cytosol. ribulose-bisphosphate carboxylase (EC 4.1.1.39), no gene assigned.
Subsystem: Central Metabolism

- Squalene -> Diploptene in the cytosol. squalene mutase (cyclizing) (EC 5.4.99.17), no gene assigned.
- H2O + Squalene -> Diplopterol in the cytosol. squalene mutase (cyclizing) (EC 4.2.1.129), no gene assigned.
Subsystem: Steroid biosynthesis

- ATP + IDP <-> ADP + ITP in the cytosol. nucleoside-diphosphate kinase (ATP_IDP) (EC 2.7.4.6), no gene assigned.
- Diphosphate + 5-Amino-1-(5-Phospho-D-ribosyl)imidazole-4-carboxamide <-> 5-Phospho-alpha-D-ribose 1-diphosphate + C04051 in the cytosol. adenine phosphoribosyltransferase (EC 2.4.2.7), no gene assigned.
Subsystem: Purine metabolism

- H+ + NADPH + 2 Farnesyl diphosphate -> NADP+ + 2 Diphosphate + Squalene in the cytosol. Squalene synthase (EC 2.5.1.21), no gene assigned.
Subsystem: Sterol Metabolism

- NAD+ + H2O + beta-Aminopropion aldehyde -> 2 H+ + NADH + beta-Alanine in the cytosol. beta-Aminopropion aldehyde_NAD+ oxidoreductase, no gene assigned.
Subsystem: beta-Alanine metabolism

- 0.5 O2 + 2 H2O + Ammonium + Pyridoxal <-> 2 Hydrogen peroxide + Pyridoxamine in the cytosol. pyridoxal oxidase (EC 1.4.3.5), no gene assigned.
Subsystem: Pyridoxine Metabolism

- H+ + 5-Phospho-alpha-D-ribose 1-diphosphate + Nicotinamide -> Diphosphate + NMN in the cytosol. NMN synthetase (EC 2.4.2.12), no gene assigned.
- ATP + H2O + L-Glutamine + Deamino-NAD+ -> H+ + NAD+ + Diphosphate + L-Glutamate + AMP in the cytosol. NAD synthase (glutamine-hydrolysing) (EC 6.3.5.1), no gene assigned.
Subsystem: NAD Metabolism

- H+ + Phosphoenolpyruvate + IDP -> Pyruvate + ITP in the cytosol. pyruvate kinase(5) (EC 2.7.1.40), no gene assigned.
- H+ + H2O + CTP -> Ammonium + UTP in the cytosol. dCTP deaminase (EC 3.5.4.13), no gene assigned.
Subsystem: Pyrimidine metabolism

- H+ + NADPH <-> NADP+ + H2 in the cytosol. Bidirectional [NiFe] Hydrogenase (EC 1.12.1.3, 1.12.1.5), no gene assigned.
Subsystem: Hydrogen production

- H+ + Pyruvate + Lipoamide -> CO2 + S-Acetyldihydrolipoamide in the cytosol. pyruvate dehydrogenase (lipoamide) (EC 1.2.4.1), no gene assigned.
- CoA + S-Acetyldihydrolipoamide <-> Acetyl-CoA + Dihydrolipoamide in the cytosol. pyruvate dehydrogenase (dihydrolipoamide) reversible (EC 2.3.1.12, 2.3.1.168), no gene assigned.
Subsystem: Gluconeogenesis

- ATP + L-Aspartate -> ADP + 4-Phospho-L-aspartate in the cytosol. aspartate kinase, irreversible, no gene assigned.
- NAD+ + L-Homoserine <-> H+ + NADH + L-Aspartate 4-semialdehyde in the cytosol. homoserine dehydrogenase (NADH), no gene assigned.
Subsystem: Glycine, serine, alanine, and threonine metabolism

- Farnesyl diphosphate + 7 Isopentenyl diphosphate -> 7 Diphosphate + all trans Decaprenyl diphosphate in the cytosol. decaprenyl synthase (EC 2.5.1.91), no gene assigned.
- Isopentenyl diphosphate + all trans Decaprenyl diphosphate -> Diphosphate + Undecaprenyl diphosphate in the cytosol. undecaprenyl-diphosphate synthase, no gene assigned.
Subsystem: Polyprenyl Metabolism

- O2 + Phenylpyruvate -> CO2 + 2-Hydroxyphenylacetate in the cytosol. Phenylpyruvate_oxygen oxidoreductase (hydroxylating,decarboxylating) (EC 1.13.11.27), no gene assigned.
Subsystem: Phenylalanine metabolism

- Bicarbonate [extracellular space] <-> Bicarbonate [periplasm]. Bicarbonate transport via diffusion (extracellular to periplasm), no gene assigned.
Subsystem: Transport, Outer Membrane

- D-Fructose 6-phosphate + UDPglucose -> H+ + UDP + Sucrose 6-phosphate in the cytosol. sucrose phosphate synthase (EC 2.4.1.14), no gene assigned.
- H2O + Sucrose 6-phosphate -> Phosphate + Sucrose in the cytosol. sucrose-phosphate phosphatase (EC 3.1.3.24), no gene assigned.
Subsystem: Glycogen and sucrose metabolism

- H+ + 3,4-Dihydroxymandelaldehyde + NADH <-> 3,4-Dihydroxyphenylethyleneglycol + NAD+ in the cytosol. 3,4-Dihydroxyphenylethyleneglycol_NAD+ oxidoreductase (EC 1.1.1.1), no gene assigned.
- 3-(4-Hydroxyphenyl)pyruvate + O2 -> CO2 + Homogentisate in the cytosol. 4-Hydroxyphenylpyruvate_oxygen oxidoreductase (EC 1.13.11.27), no gene assigned.
Subsystem: Tyrosine metabolism

- Farnesyl diphosphate + Isopentenyl diphosphate -> Diphosphate + Geranylgeranyl diphosphate in the cytosol. farnesyltranstransferase (EC 2.5.1.29), no gene assigned.
Subsystem: Cholesterol metabolism

- Oxidized ferredoxin + L-Cysteine + L-Tyrosine + 1-deoxy-D-xylulose -> H+ + CO2 + H2O + Pyruvate + Ammonium + Reduced ferredoxin + 4-Hydroxy-benzyl alcohol + 4-Methyl-5-(2-hydroxyethyl)-thiazole in the cytosol. thiazole synthesis from xylulose, no gene assigned.
Subsystem: Thiamin Biosynthesis

- 2 H+ + 5-amino-1-(5-phospho-D-ribosyl)imidazole -> Phosphate + 4-Amino-5-hydroxymethyl-2-methylpyrimidine + Glycolaldehyde in the cytosol. 4-amino-5-hydroxymethyl-2-methylpyrimidine synthetase, no gene assigned.
Subsystem: Thiamine metabolism

- ATP + L-Cysteine + D-4'-Phosphopantothenate -> H+ + Diphosphate + AMP + N-((R)-4-Phosphopantothenoyl)-L-cysteine in the cytosol. 4'-Phosphopantothenate:L-cysteine ligase (EC 6.3.2, 6.3.2.5), no gene assigned.
Subsystem: CoA Biosynthesis

- Carbon monoxide [extracellular space] <-> Carbon monoxide [periplasm]. co transport via diffusion (extracellular to periplasm), no gene assigned.
Subsystem: Transport, extracellular

- H2O + L-Arginine -> Urea + Ornithine in the cytosol. arginase (EC 3.5.3.1), no gene assigned.
Subsystem: Urea cycle/amino group metabolism

- ATP + D-Ribulose 5-phosphate -> ADP + H+ + D-Ribulose 1,5-bisphosphate in the cytosol. phosphoribulokinase (EC 2.7.1.19), no gene assigned.
Subsystem: Calvin cycle/Pentose phosphate pathway

- Dihydroneopterin -> Glycolaldehyde + 2-Amino-4-hydroxy-6-hydroxymethyl-7,8-dihydropteridine in the cytosol. dihydroneopterin aldolase, no gene assigned.
- 4-Aminobenzoate + 2-Amino-4-hydroxy-6-hydroxymethyl-7,8-dihydropteridine -> H2O + Dihydropteroate in the cytosol. Dihydropteroate synthase, no gene assigned.
Subsystem: Folate biosynthesis

- ATP + H2O -> ADP + Phosphate + H+ in the cytosol. Nucleoside-triphosphatase (ATP) (EC 3.6.1.15, 3.6.1.3, 3.6.1.5), no gene assigned.
Subsystem: Biomass and maintenance functions

- H+ + UTP + D-Glucose 1-phosphate <-> Diphosphate + UDPglucose in the cytosol. UTP-glucose-1-phosphate uridylyltransferase, no gene assigned.
- ATP + D-Galactose -> ADP + H+ + alpha-D-Galactose 1-phosphate in the cytosol. galactokinase, no gene assigned.
Subsystem: Galactose metabolism

- CO2 + 5-amino-1-(5-phospho-D-ribosyl)imidazole <-> H+ + 5-amino-1-(5-phospho-D-ribosyl)imidazole-4-carboxylate in the cytosol. phosphoribosylaminoimidazole carboxylase (EC 4.1.1.21), no gene assigned.
Subsystem: IMP Biosynthesis

- ATP [cytosol] + H2O [cytosol] + Urea [periplasm] -> ADP [cytosol] + H+ [cytosol] + Phosphate [cytosol] + Urea [cytosol]. Urea transport via ABC system (periplasm), no gene assigned.
Subsystem: Transport, ABC system

- H+ + L-Threonine O-3-phosphate -> CO2 + D-1-Aminopropan-2-ol O-phosphate in the cytosol. threonine-phosphate decarboxylase, no gene assigned.
Subsystem: Vitamin B12 metabolism

- ATP + H+ + Pantetheine 4'-phosphate <-> Diphosphate + Dephospho-CoA in the cytosol. pantetheine-phosphate adenylyltransferase, no gene assigned.
Subsystem: COA SYNTHESIS

- NAD+ + H2O + Indole-3-acetaldehyde -> 2 H+ + NADH + Indole-3-acetate in the cytosol. aldehyde dehydrogenase (indole-3-acetaldehyde, NAD) (EC 1.2.1.3), no gene assigned.
Subsystem: Tryptophan metabolism

- ATP + D-Alanyl-D-alanine + Reduced ferredoxin + UDP-N-acetylmuramoyl-L-alanyl-gamma-D-glutamyl-L-lysine -> ADP + Phosphate + Oxidized ferredoxin + UDP-N-acetylmuramoyl-L-alanyl-gamma-D-glutamyl-L-lysyl-D-alanyl-D-alanine in the cytosol. UDP-N-acetylmuramoyl-L-alanyl-D-glutamyl-L-lysyl-D-alanyl-D-alanine synthetase (gamma-glutamate) (EC 6.3.2.10), no gene assigned.
Subsystem: Peptidoglycan Metabolism

- Hydrogen peroxide + 2 Reduced glutathione <-> 2 H2O + Oxidized glutathione in the cytosol. glutathione peridoxase, no gene assigned.
- H2O + Reduced glutathione -> L-Glutamate + Cys-Gly in the cytosol. glutathione hydralase (periplasmic) (EC 3.4.19, 3.4.19.13), no gene assigned.
Subsystem: Glutathione metabolism

- NAD+ + 3-Phospho-D-glycerate -> H+ + NADH + 3-Phosphohydroxypyruvate in the cytosol. phosphoglycerate dehydrogenase reversible (EC 1.1.1.95), no gene assigned.
- 5,6,7,8-Tetrahydrofolate + L-Serine <-> H2O + Glycine + 5,10-Methylenetetrahydrofolate in the cytosol. glycine hydroxymethyltransferase, reversible (EC 2.1.2.1), no gene assigned.
Subsystem: Glycine and Serine Metabolism

- ATP + H2O + Co2+ + Hydrogenobyrinate a,c diamide -> ADP + 2 H+ + Phosphate + Cob(II)yrinate a,c diamide in the cytosol. cobaltochelatase (EC 6.6.1.2), no gene assigned.
Subsystem: Cofactor and Prosthetic Group Biosynthesis, Porphyrin and Chlorophyll Metabolism

- L-Glutamate 1-semialdehyde -> 5-Amino-4-oxopentanoate in the cytosol. glutamate-1-semialdehyde aminotransferase, no gene assigned.
Subsystem: Heme synthesis

- D-Glucose 6-phosphate -> 1D-myo-Inositol 1-phosphate in the cytosol. myo-Inositol-1-phosphate synthase (EC 5.5.1.4), no gene assigned.
Subsystem: Inositol phosphate metabolism

- 3 H+ + 3 NADPH + Geranylgeranyl diphosphate -> 3 NADP+ + Phytyl diphosphate in the cytosol. geranylgeranyl diphosphate reductase (EC 1.3.1.83), no gene assigned.
Subsystem: Terpenoid Biosynthesis

- chorismate + Ammonium -> H+ + Pyruvate + H2O + Anthranilate in the cytosol. Anthranilate synthase 2 (EC 4.1.3.27), no gene assigned.
Subsystem: Phenylalanine, tyrosine and tryptophan biosynthesis

- NAD+ + H2O + D-Glyceraldehyde <-> 2 H+ + NADH + (R)-Glycerate in the cytosol. D-Glyceraldehyde dehydrogenase (EC 1.2.1.3), no gene assigned.
Subsystem: Glycerolipid metabolism

- S-Adenosyl-L-methionine + Demethylphylloquinone -> H+ + S-Adenosyl-L-homocysteine + Phylloquinone in the cytosol. demethylphylloquinone methyltransferase (EC 2.1.1.163), no gene assigned.
Subsystem: Phylloquinone biosynthesis

- L-Serine -> Pyruvate + Ammonium in the cytosol. L-serine ammonia-lyase (EC 4.3.1.15, 4.3.1.17, 4.3.1.19), no gene assigned.
Subsystem: Glycine, serine and threonine metabolism

- Acetyl-CoA + L-Serine -> CoA + O-Acetyl-L-serine in the cytosol. serine O-acetyltransferase, irreversible, no gene assigned.
Subsystem: Methionine and cysteine metabolism

- ATP + Glycine + 5-Phospho-beta-D-ribosylamine -> ADP + H+ + Phosphate + N1-(5-Phospho-D-ribosyl)glycinamide in the cytosol. phosphoribosylglycinamide synthetase, no gene assigned.
- ATP + L-Aspartate + 5-amino-1-(5-phospho-D-ribosyl)imidazole-4-carboxylate <-> ADP + H+ + Phosphate + (S)-2-[5-Amino-1-(5-phospho-D-ribosyl)imidazole-4-carboxamido]succinate in the cytosol. phosphoribosylaminoimidazolesuccinocarboxamide synthase, no gene assigned.
Subsystem: Purine synthesis

- 2 H+ + H2O + Urea -> CO2 + 2 Ammonium in the cytosol. urease (EC 3.5.1.5), no gene assigned.
Subsystem: UREA CYCLE

- H+ + Oxalate -> CO2 + Formate in the cytosol. oxalate decarboxylase (EC 4.1.1.2), no gene assigned.
Subsystem: Photorespiration/Glyoxylate Degredation

- O2 [thylakoid lumen] <-> O2 [cytosol]. O2 transport (diffusion), lumen, no gene assigned.
- H2O [thylakoid lumen] <-> H2O [cytosol]. H2O transport via diffusion (tilacoid), no gene assigned.
Subsystem: Transport: Thylakoid Membrane

- H2O + UDP-N-acetyl-D-glucosamine <-> H+ + UDP + N-Acetyl-D-mannosamine in the cytosol. UDP-N-acetyl-D-glucosamine 2-epimerase (Hydrolysis) (EC 3.2.1.183, 5.1.3.14, 5.1.3.7), no gene assigned.
Subsystem: Aminosugar metabolism

- (S)-2-Acetolactate + H+ <-> CO2 + R-Acetoin in the cytosol. Acetolactate decarboxylase (EC 4.1.1.5), no gene assigned.
Subsystem: Carbohydrate Metabolism